One subsystem of iCY1106 (ModelSEED/ModelSEEDDatabase), a genome-scale metabolic model of an organism or community that the file does not name: 14 reactions and 8 genes.

1. threonine dehydratase, EC 4.3.1.19
   l-threonine -> 2-oxobutanoate + ammonia  (mitochondrion)
   Genes: MA-182-312

2. 2-isopropylmalate synthase, EC 2.3.3.13
   H2O + acetyl coenzyme a + (r)-2-oxoisovalerate -> H+ + CoA + 2-isopropylmalate  (cytoplasm)
   Genes: (MA-072-185) or (MA-297-34)

3. 2-Isopropylmalate hydro-lyase, EC 4.2.1.33
   2-isopropylmalate <-> H2O + 2-isopropylmaleate  (cytoplasm)
   Genes: MA-153-49

4. 3-isopropylmalate dehydratase, EC 4.2.1.33
   H2O + 2-isopropylmaleate <-> (S)-2-Isopropylmalate  (cytoplasm)
   Genes: MA-153-49

5. 3-isopropylmalate dehydrogenase, EC 1.1.1.85
   nad+ + (S)-2-Isopropylmalate <-> H+ + NADH + (2s)-2-isopropyl-3-oxosuccinate  (cytoplasm)
   Genes: MA-182-74

6. spontaneous (following EC 1.1.1.85)
   H+ + (2s)-2-isopropyl-3-oxosuccinate -> CO2 + 4-methyl-2-oxopentanoate  (cytoplasm)

7. 2-Acetolactate methylmutase, EC 1.1.1.86
   H+ + 2-acetolactate -> 3-Hydroxy-3-methyl-2-oxobutanoate  (mitochondrion)
   Genes: (MA-120-148) or (MA-182-72)

8. (R)-2,3-Dihydroxy-3-methylbutanoate:NADP+ oxidoreductase, EC 1.1.1.86
   NADPH + H+ + 3-Hydroxy-3-methyl-2-oxobutanoate -> NADP+ + (R)-2,3-Dihydroxy-3-methylbutanoate  (mitochondrion)
   Genes: (MA-120-148) or (MA-182-72)

9. dihydroxy-acid dehydratase, EC 4.2.1.9
   (R)-2,3-Dihydroxy-3-methylbutanoate -> H+ + H2O + (r)-2-oxoisovalerate  (mitochondrion)
   Genes: MA-090-434

10. (S)-2-Aceto-2-hydroxybutanoate:NADP+ oxidoreductase (isocerizing), EC 1.1.1.86
   (s)-2-aceto-2-hydroxybutanoate <-> (R)-3-hydroxy-3-methyl-2-oxopentanoic acid  (mitochondrion)
   Genes: MA-120-148

11. (R)-2,3-Dihydroxy-3-methylpentanoate:NADP+ oxidoreductase (isomerizing), EC 1.1.1.86
   NADPH + H+ + (R)-3-hydroxy-3-methyl-2-oxopentanoic acid -> NADP+ + (r)-2,3-dihydroxy-3-methylvalerate  (mitochondrion)
   Genes: MA-120-148

12. dihydroxy-acid dehydratase, EC 4.2.1.9
   (r)-2,3-dihydroxy-3-methylvalerate -> H2O + (s)-3-nethyl-2-oxopentanoate  (mitochondrion)
   Genes: MA-090-434

13. (S)-2-Aceto-2-hydroxybutanoate:NADP+ oxidoreductase (isocerizing), EC 1.1.1.86
   (s)-2-aceto-2-hydroxybutanoate <-> (R)-3-hydroxy-3-methyl-2-oxopentanoic acid  (cytoplasm)
   Genes: MA-182-72

14. (R)-2,3-Dihydroxy-3-methylpentanoate:NADP+ oxidoreductase (isomerizing), EC 1.1.1.86
   H+ + NADPH + (R)-3-hydroxy-3-methyl-2-oxopentanoic acid -> NADP+ + (r)-2,3-dihydroxy-3-methylvalerate  (cytoplasm)
   Genes: MA-182-72

Genes: MA-182-312, MA-072-185, MA-297-34, MA-153-49, MA-182-74, MA-120-148, MA-182-72, MA-090-434

Subsystem: Amino Acid Metabolism:Valine, leucine and isoleucine biosynthesis